One subsystem of 483.11 (emmamglass/ProbioticsAndWomensHealth), a genome-scale metabolic model of Neisseria cinerea: 19 reactions and 22 genes.
The model file names no subsystems; reactions are grouped by the subsystem or pathway that their identifiers have in BiGG, VMH, KEGG or MetaCyc, so a group may be only a fragment of its pathway.
Gene identifiers with a prefix, such as bbay:A4V04_08065, appear to be sequence matches in KEGG and can belong to other species.

reaction | equation | compartment | EC | gene rule | PMID
L-Arogenate hydro-lyase (decarboxylating) | Pretyrosine + H+ → L-Phenylalanine + H2O + CO2 | cytosol | 4.2.1.51, 4.2.1.91 | bbay:A4V04_08065 or dho:Dia5BBH33_14200 or avi:Avi_0614 or ncz:NCTC10294_01251 | -
Shikimate 5-Dehydrogenase | Shikimate + NADP ⇌ NADPH + H+ + 3-Dehydroshikimate | cytosol | 1.1.1.25, 1.1.1.282 | ptp:RCA23_c30470 or ncz:NCTC10294_00073 | -
3-DEHYDROQUINATE-DEHYDRATASE-RXN | 5-Dehydroquinate ⇌ 3-Dehydroshikimate + H2O | cytosol | 4.2.1.10 | ncz:NCTC10294_00489 | -
L-arogenate:2-oxoglutarate aminotransferase | Oxaloacetate + Pretyrosine ⇌ L-Aspartate + Prephenate | cytosol | 2.6.1.57, 2.6.1.78 | ncz:NCTC10294_01142 | -
Prephenate Dehydrogenase | Prephenate + NAD → p-hydroxyphenylpyruvate + NADH + CO2 | cytosol | 1.3.1.12 | ncz:NCTC10294_01255 | -
Prephenate Dehydratase | H+ + Prephenate → Phenylpyruvate + H2O + CO2 | cytosol | 4.2.1.51, 4.2.1.91 | bbay:A4V04_08065 or dho:Dia5BBH33_14200 or avi:Avi_0614 or ncz:NCTC10294_01251 | -
Dahpsyn-Rxn.N | H2O + Phosphoenolpyruvate + D-Erythrose4-phosphate → Phosphate + DAHP | cytosol | 2.5.1.54, 4.1.2.15 | ncz:NCTC10294_01333 | -
3-Dehydroquinate-Synthase-Rxn.D | DAHP → Phosphate + 5-Dehydroquinate | cytosol | 4.2.3.4 | ncz:NCTC10294_00144 | -
ATP:shikimate 3-phosphotransferase | ATP + Shikimate ⇌ ADP + H+ + 3-phosphoshikimate | cytosol | 2.7.1.71 | ncz:NCTC10294_00145 | -
3-Phosphoshikimate 1-Carboxyvinyltransferase | 3-phosphoshikimate + Phosphoenolpyruvate → Phosphate + 5-O--1-Carboxyvinyl-3-phosphoshikimate | cytosol | 2.5.1.19 | ncz:NCTC10294_00499 | -
Chorismate Synthase | 5-O--1-Carboxyvinyl-3-phosphoshikimate → Phosphate + Chorismate | cytosol | 4.2.3.5 | ncz:NCTC10294_01144 | -
ANS | L-Glutamine + Chorismate → Anthranilate + Pyruvate + L-Glutamate + H+ | cytosol | 4.1.3.27 | ncz:NCTC10294_00790 or ncz:NCTC10294_00849 | -
ANPRT | Anthranilate + PRPP → PPi + H+ + N-5-phosphoribosyl-anthranilate | cytosol | 2.4.2.18 | daa:AKL17_1428 or ncz:NCTC10294_00848 | -
Pra Isomerase | N-5-phosphoribosyl-anthranilate ⇌ 1-(2-carboxyphenylamino)-1-deoxyribulose 5-phosphate | cytosol | 5.3.1.24 | ncz:NCTC10294_00328 | -
1-(2-Carboxyphenylamino)-1-deoxy-D-ribulose-5-phosphate | H+ + 1-(2-carboxyphenylamino)-1-deoxyribulose 5-phosphate → Indoleglycerol phosphate + H2O + CO2 | cytosol | 4.1.1.48 | ncz:NCTC10294_01502 | -
(1S,2R)-1-C-(Indol-3-Yl)Glycerol 3-Phosphate D-Glyceraldehyde-3-Phosphate-Lyase | Indoleglycerol phosphate ⇌ indol + Glyceraldehyde3-phosphate | cytosol | 4.1.2.8, 4.2.1.20 | ncz:NCTC10294_00343 or ncz:NCTC10294_00311 | -
L-Serine hydro-lyase (adding indoleglycerol-phosphate) | L-Serine + indol → L-Tryptophan + H2O | cytosol | 4.2.1.122, 4.2.1.20 | ncz:NCTC10294_00343 or ncz:NCTC10294_00311 | -
Chorismate Pyruvate-Lyase (Amino-Accepting; Anthranilate-Forming) | NH3 + Chorismate → H2O + Pyruvate + H+ + Anthranilate | cytosol | 4.1.3.27 | ncz:NCTC10294_00790 or ncz:NCTC10294_00849 | -
Chorismate Mutase | Chorismate → Prephenate | cytosol | 5.4.99.5 | ncz:NCTC10294_01251 | -

Genes: ncz:NCTC10294_01255, ncz:NCTC10294_00489, bbay:A4V04_08065, dho:Dia5BBH33_14200, avi:Avi_0614, ncz:NCTC10294_01251, ncz:NCTC10294_00144, ptp:RCA23_c30470, ncz:NCTC10294_00073, ncz:NCTC10294_00790, ncz:NCTC10294_00849, ncz:NCTC10294_00328, ncz:NCTC10294_01142, daa:AKL17_1428, ncz:NCTC10294_00848, ncz:NCTC10294_01502, ncz:NCTC10294_01144, ncz:NCTC10294_01333, ncz:NCTC10294_00499, ncz:NCTC10294_00343, ncz:NCTC10294_00311, ncz:NCTC10294_00145

Subsystem: Phenylalanine, tyrosine and tryptophan biosynthesis